A KEGG organism pathway
Organism: Pedobacter sp. D749 (Prokaryotes > Bacteria > Bacteroidota > Pedobacter)
Projected from a reference pathway through KEGG orthologs, so not all of it need apply to this organism.
Only part of this genome's gene assignments is listed here.

Reactions
2-Oxo-3-hydroxy-4-phosphobutanoate <=> O-Phospho-4-hydroxy-L-threonine. O-Phospho-4-hydroxy-L-threonine + 2-Oxoglutarate <=> 2-Oxo-3-hydroxy-4-phosphobutanoate + L-Glutamate (R05085, EC 2.6.1.52). Catalysed by phosphoserine aminotransferase: serC (KYH19_09245).
Pyridoxine phosphate => Pyridoxal phosphate. Pyridoxine phosphate + Oxygen <=> Hydrogen peroxide + Pyridoxal phosphate (R00278, EC 1.4.3.5). Catalysed by pyridoxamine 5'-phosphate oxidase: pdxH (KYH19_07125).
O-Phospho-4-hydroxy-L-threonine => 4-Hydroxy-L-threonine. O-Phospho-4-hydroxy-L-threonine + H2O <=> 4-Hydroxy-L-threonine + Orthophosphate (R05086, EC 4.2.3.1). Catalysed by threonine synthase: thrC (KYH19_18235).
Pyridoxine <=> Pyridoxal. Pyridoxine + Oxygen <=> Pyridoxal + Hydrogen peroxide (R01711, EC 1.4.3.5). Catalysed by pyridoxamine 5'-phosphate oxidase: pdxH.
Pyridoxamine phosphate => Pyridoxal phosphate. Pyridoxamine phosphate + H2O + Oxygen <=> Pyridoxal phosphate + Ammonia + Hydrogen peroxide (R00277, EC 1.4.3.5). Catalysed by pyridoxamine 5'-phosphate oxidase: pdxH.
Pyridoxamine <=> Pyridoxal. Pyridoxamine + H2O + Oxygen <=> Pyridoxal + Ammonia + Hydrogen peroxide (R01710, EC 1.4.3.5). Catalysed by pyridoxamine 5'-phosphate oxidase: pdxH.

Name of this pathway: Vitamin B6 metabolism - Pedobacter sp. D749
KEGG pathway pev00750
Class: Metabolism > Metabolism of cofactors and vitamins
